A KEGG organism pathway
Organism: Vibrio owensii (Prokaryotes > Bacteria > other Gammaproteobacteria > Vibrio)
Projected from a reference pathway through KEGG orthologs, so not all of it need apply to this organism.

[Reaction sequence 1]
Step 1: Pyruvate => (S)-2-Acetolactate. (S)-2-Acetolactate + CO2 <=> 2 Pyruvate (R00226, EC 2.2.1.6). Catalysed by acetolactate synthase I/II/III large subunit: A9237_06475, A9237_08195; acetolactate synthase I/III small subunit: A9237_06470; acetolactate synthase II small subunit: A9237_08200.
Step 2: (S)-2-Acetolactate <=> 3-Hydroxy-3-methyl-2-oxobutanoic acid (R05071, EC 1.1.1.86). Catalysed by ketol-acid reductoisomerase: A9237_08015.
Step 3: 3-Hydroxy-3-methyl-2-oxobutanoic acid => (R)-2,3-Dihydroxy-3-methylbutanoate. (R)-2,3-Dihydroxy-3-methylbutanoate + NADP+ <=> 3-Hydroxy-3-methyl-2-oxobutanoic acid + NADPH + H+ (R04440, EC 1.1.1.86). Catalysed by ketol-acid reductoisomerase: A9237_08015.
  Alternative to steps 2-3: (S)-2-Acetolactate => (R)-2,3-Dihydroxy-3-methylbutanoate. (R)-2,3-Dihydroxy-3-methylbutanoate + NADP+ <=> (S)-2-Acetolactate + NADPH + H+ (R04439, EC 1.1.1.86). Catalysed by ketol-acid reductoisomerase: A9237_08015.
Step 4: (R)-2,3-Dihydroxy-3-methylbutanoate => 3-Methyl-2-oxobutanoic acid. (R)-2,3-Dihydroxy-3-methylbutanoate <=> 3-Methyl-2-oxobutanoic acid + H2O (R04441, EC 4.2.1.9). Catalysed by dihydroxy-acid dehydratase: A9237_08210.
Step 5: 3-Methyl-2-oxobutanoic acid <=> L-Valine. L-Valine + 2-Oxoglutarate <=> 3-Methyl-2-oxobutanoic acid + L-Glutamate (R01214, EC 2.6.1.42). Catalysed by branched-chain amino acid aminotransferase: A9237_08205.
Step 6: New starting compound: 2-Oxobutanoate => (S)-2-Aceto-2-hydroxybutanoate. Pyruvate + 2-Oxobutanoate <=> (S)-2-Aceto-2-hydroxybutanoate + CO2 (R08648, EC 2.2.1.6). Catalysed by acetolactate synthase I/II/III large subunit: A9237_06475, A9237_08195; acetolactate synthase I/III small subunit: A9237_06470; acetolactate synthase II small subunit: A9237_08200.
Step 7: (S)-2-Aceto-2-hydroxybutanoate <=> (R)-3-Hydroxy-3-methyl-2-oxopentanoate (R05069, EC 1.1.1.86). Catalysed by ketol-acid reductoisomerase: A9237_08015.
Step 8: (R)-3-Hydroxy-3-methyl-2-oxopentanoate => (R)-2,3-Dihydroxy-3-methylpentanoate. (R)-2,3-Dihydroxy-3-methylpentanoate + NADP+ <=> (R)-3-Hydroxy-3-methyl-2-oxopentanoate + NADPH + H+ (R05068, EC 1.1.1.86). Catalysed by ketol-acid reductoisomerase: A9237_08015.
Step 9: (R)-2,3-Dihydroxy-3-methylpentanoate => (S)-3-Methyl-2-oxopentanoic acid. (R)-2,3-Dihydroxy-3-methylpentanoate <=> (S)-3-Methyl-2-oxopentanoic acid + H2O (R05070, EC 4.2.1.9). Catalysed by dihydroxy-acid dehydratase: A9237_08210.
Step 10: (S)-3-Methyl-2-oxopentanoic acid <=> L-Isoleucine. L-Isoleucine + 2-Oxoglutarate <=> (S)-3-Methyl-2-oxopentanoic acid + L-Glutamate (R02199, EC 2.6.1.42). Catalysed by branched-chain amino acid aminotransferase: A9237_08205.

[Reaction sequence 2]
Step 1: L-Aspartate => 4-Phospho-L-aspartate. ATP + L-Aspartate <=> ADP + 4-Phospho-L-aspartate (R00480, EC 2.7.2.4). Catalysed by aspartate kinase: A9237_10170, A9237_11105, A9237_16095; bifunctional aspartokinase / homoserine dehydrogenase 1: A9237_05920; bifunctional aspartokinase / homoserine dehydrogenase 2: metL (A9237_09890).
Step 2: 4-Phospho-L-aspartate => L-Aspartate 4-semialdehyde. L-Aspartate 4-semialdehyde + Orthophosphate + NADP+ <=> 4-Phospho-L-aspartate + NADPH + H+ (R02291, EC 1.2.1.11). Catalysed by aspartate-semialdehyde dehydrogenase: A9237_13115, A9237_13420.
Step 3: L-Aspartate 4-semialdehyde => (2S,4S)-4-Hydroxy-2,3,4,5-tetrahydrodipicolinate. L-Aspartate 4-semialdehyde + Pyruvate <=> (2S,4S)-4-Hydroxy-2,3,4,5-tetrahydrodipicolinate + H2O (R10147, EC 4.3.3.7). Catalysed by 4-hydroxy-tetrahydrodipicolinate synthase: A9237_12685.
Step 4: (2S,4S)-4-Hydroxy-2,3,4,5-tetrahydrodipicolinate => 2,3,4,5-Tetrahydrodipicolinate. 2,3,4,5-Tetrahydrodipicolinate + NAD+ + H2O <=> (2S,4S)-4-Hydroxy-2,3,4,5-tetrahydrodipicolinate + NADH + H+ (R04198, EC 1.17.1.8). Catalysed by 4-hydroxy-tetrahydrodipicolinate reductase: A9237_06045. Alternatively: 2,3,4,5-Tetrahydrodipicolinate + NADP+ + H2O <=> (2S,4S)-4-Hydroxy-2,3,4,5-tetrahydrodipicolinate + NADPH + H+ (R04199, EC 1.17.1.8). Catalysed by 4-hydroxy-tetrahydrodipicolinate reductase: A9237_06045.
Step 5: 2,3,4,5-Tetrahydrodipicolinate => N-Succinyl-2-L-amino-6-oxoheptanedioate. Succinyl-CoA + 2,3,4,5-Tetrahydrodipicolinate + H2O <=> CoA + N-Succinyl-2-L-amino-6-oxoheptanedioate (R04365, EC 2.3.1.117). Catalysed by 2,3,4,5-tetrahydropyridine-2,6-dicarboxylate N-succinyltransferase: A9237_12120.
Step 6: N-Succinyl-2-L-amino-6-oxoheptanedioate => N-Succinyl-LL-2,6-diaminoheptanedioate. N-Succinyl-LL-2,6-diaminoheptanedioate + 2-Oxoglutarate <=> N-Succinyl-2-L-amino-6-oxoheptanedioate + L-Glutamate (R04475, EC 2.6.1.17). Catalysed by acetylornithine/N-succinyldiaminopimelate aminotransferase: A9237_09735.
Step 7: N-Succinyl-LL-2,6-diaminoheptanedioate => LL-2,6-Diaminoheptanedioate. N-Succinyl-LL-2,6-diaminoheptanedioate + H2O <=> Succinate + LL-2,6-Diaminoheptanedioate (R02734, EC 3.5.1.18). Catalysed by succinyl-diaminopimelate desuccinylase: A9237_12705.
Step 8: LL-2,6-Diaminoheptanedioate <=> meso-2,6-Diaminoheptanedioate (R02735, EC 5.1.1.7). Catalysed by diaminopimelate epimerase: A9237_08740.
Step 9: meso-2,6-Diaminoheptanedioate => L-Lysine. meso-2,6-Diaminoheptanedioate <=> L-Lysine + CO2 (R00451, EC 4.1.1.20). Catalysed by diaminopimelate decarboxylase: A9237_08735.

[Reaction sequence 3 (genes listed for only part of it)]
Step 1: L-Aspartate => 4-Phospho-L-aspartate. Reaction R00480 (A9237_10170, A9237_11105, A9237_16095, A9237_05920, metL), as in step 1 of reaction sequence 2.
Step 2: 4-Phospho-L-aspartate => L-Aspartate 4-semialdehyde. Reaction R02291 (A9237_13115, A9237_13420), as in step 2 of reaction sequence 2.
Step 3: L-Aspartate 4-semialdehyde => L-Homoserine. L-Homoserine + NAD+ <=> L-Aspartate 4-semialdehyde + NADH + H+ (R01773, EC 1.1.1.3). Catalysed by bifunctional aspartokinase / homoserine dehydrogenase 1: A9237_05920; bifunctional aspartokinase / homoserine dehydrogenase 2: metL. Alternatively: L-Homoserine + NADP+ <=> L-Aspartate 4-semialdehyde + NADPH + H+ (R01775, EC 1.1.1.3). Catalysed by bifunctional aspartokinase / homoserine dehydrogenase 1: A9237_05920; bifunctional aspartokinase / homoserine dehydrogenase 2: metL.
Step 4: L-Homoserine => O-Succinyl-L-homoserine. Succinyl-CoA + L-Homoserine <=> CoA + O-Succinyl-L-homoserine (R01777, EC 2.3.1.46). Catalysed by homoserine O-succinyltransferase/O-acetyltransferase: A9237_15860.
Step 5: O-Succinyl-L-homoserine => L-Cystathionine. O-Succinyl-L-homoserine + L-Cysteine <=> L-Cystathionine + Succinate (R03260, EC 2.5.1.48). Catalysed by cystathionine gamma-synthase: A9237_09885.
Step 6: From the product of step 3: L-Homoserine => O-Phospho-L-homoserine. ATP + L-Homoserine <=> ADP + O-Phospho-L-homoserine (R01771, EC 2.7.1.39). Catalysed by homoserine kinase: A9237_05915.
Step 7: O-Phospho-L-homoserine => L-Cystathionine. Reaction R13363. No gene is listed for this step.
Step 8: L-Cystathionine => L-Homocysteine. L-Cystathionine + H2O <=> L-Homocysteine + Ammonia + Pyruvate (R01286, EC 4.4.1.13). Catalysed by cysteine-S-conjugate beta-lyase: A9237_02030; cysteine-S-conjugate beta-lyase: A9237_16210, A9237_24435, A9237_25855.
Step 9: L-Homocysteine => L-Methionine. 5-Methyltetrahydrofolate + L-Homocysteine <=> Tetrahydrofolate + L-Methionine (R00946, EC 2.1.1.13). Catalysed by 5-methyltetrahydrofolate--homocysteine methyltransferase: A9237_10165. Alternatively: 5-Methyltetrahydropteroyltri-L-glutamate + L-Homocysteine <=> Tetrahydropteroyltri-L-glutamate + L-Methionine (R04405, EC 2.1.1.14). Catalysed by 5-methyltetrahydropteroyltriglutamate--homocysteine methyltransferase: A9237_14265, A9237_14420.

[Reaction sequence 4]
Step 1: 5-Phospho-alpha-D-ribose 1-diphosphate => 1-(5-Phospho-D-ribosyl)-ATP. 1-(5-Phospho-D-ribosyl)-ATP + Diphosphate <=> ATP + 5-Phospho-alpha-D-ribose 1-diphosphate (R01071, EC 2.4.2.17). Catalysed by ATP phosphoribosyltransferase: A9237_02245.
Step 2: 1-(5-Phospho-D-ribosyl)-ATP => Phosphoribosyl-AMP. 1-(5-Phospho-D-ribosyl)-ATP + H2O <=> Phosphoribosyl-AMP + Diphosphate (R04035, EC 3.6.1.31). Catalysed by phosphoribosyl-AMP cyclohydrolase / phosphoribosyl-ATP pyrophosphohydrolase: A9237_02210.
Step 3: Phosphoribosyl-AMP => 5-(5-Phospho-D-ribosylaminoformimino)-1-(5-phosphoribosyl)-imidazole-4-carboxamide. Phosphoribosyl-AMP + H2O <=> 5-(5-Phospho-D-ribosylaminoformimino)-1-(5-phosphoribosyl)-imidazole-4-carboxamide (R04037, EC 3.5.4.19). Catalysed by phosphoribosyl-AMP cyclohydrolase / phosphoribosyl-ATP pyrophosphohydrolase: A9237_02210.
Step 4: 5-(5-Phospho-D-ribosylaminoformimino)-1-(5-phosphoribosyl)-imidazole-4-carboxamide <=> N-(5'-Phospho-D-1'-ribulosylformimino)-5-amino-1-(5''-phospho-D-ribosyl)-4-imidazolecarboxamide (R04640, EC 5.3.1.16). Catalysed by phosphoribosylformimino-5-aminoimidazole carboxamide ribotide isomerase: A9237_02220.
Step 5: N-(5'-Phospho-D-1'-ribulosylformimino)-5-amino-1-(5''-phospho-D-ribosyl)-4-imidazolecarboxamide => D-erythro-1-(Imidazol-4-yl)glycerol 3-phosphate. N-(5'-Phospho-D-1'-ribulosylformimino)-5-amino-1-(5''-phospho-D-ribosyl)-4-imidazolecarboxamide + L-Glutamine <=> D-erythro-1-(Imidazol-4-yl)glycerol 3-phosphate + 1-(5'-Phosphoribosyl)-5-amino-4-imidazolecarboxamide + L-Glutamate (R04558, EC 4.3.2.10). Catalysed by imidazole glycerol-phosphate synthase subunit HisF: A9237_02215; imidazole glycerol-phosphate synthase subunit HisH: A9237_02225.
Step 6: D-erythro-1-(Imidazol-4-yl)glycerol 3-phosphate => 3-(Imidazol-4-yl)-2-oxopropyl phosphate. D-erythro-1-(Imidazol-4-yl)glycerol 3-phosphate <=> 3-(Imidazol-4-yl)-2-oxopropyl phosphate + H2O (R03457, EC 4.2.1.19). Catalysed by imidazoleglycerol-phosphate dehydratase / histidinol-phosphatase: A9237_02230.
Step 7: 3-(Imidazol-4-yl)-2-oxopropyl phosphate => L-Histidinol phosphate. L-Histidinol phosphate + 2-Oxoglutarate <=> 3-(Imidazol-4-yl)-2-oxopropyl phosphate + L-Glutamate (R03243, EC 2.6.1.9). Catalysed by histidinol-phosphate aminotransferase: A9237_02235.
Step 8: L-Histidinol phosphate => L-Histidinol. L-Histidinol phosphate + H2O <=> L-Histidinol + Orthophosphate (R03013, EC 3.1.3.15). Catalysed by imidazoleglycerol-phosphate dehydratase / histidinol-phosphatase: A9237_02230.
Step 9: L-Histidinol => L-Histidinal. L-Histidinol + NAD+ <=> L-Histidinal + NADH + H+ (R03012, EC 1.1.1.23). Catalysed by histidinol dehydrogenase: A9237_02240.
Step 10: L-Histidinal => L-Histidine. L-Histidinal + H2O + NAD+ <=> L-Histidine + NADH + H+ (R01163, EC 1.1.1.23). Catalysed by histidinol dehydrogenase: A9237_02240.

[Reaction sequence 5]
Step 1: Phosphoenolpyruvate + D-Erythrose 4-phosphate => 2-Dehydro-3-deoxy-D-arabino-heptonate 7-phosphate. Phosphoenolpyruvate + D-Erythrose 4-phosphate + H2O <=> 2-Dehydro-3-deoxy-D-arabino-heptonate 7-phosphate + Orthophosphate (R01826, EC 2.5.1.54). Catalysed by 3-deoxy-7-phosphoheptulonate synthase: A9237_00070, A9237_05675, A9237_23025.
Step 2: 2-Dehydro-3-deoxy-D-arabino-heptonate 7-phosphate => 3-Dehydroquinate. 2-Dehydro-3-deoxy-D-arabino-heptonate 7-phosphate <=> 3-Dehydroquinate + Orthophosphate (R03083, EC 4.2.3.4). Catalysed by 3-dehydroquinate synthase: A9237_09990.
Step 3: 3-Dehydroquinate => 3-Dehydroshikimate. 3-Dehydroquinate <=> 3-Dehydroshikimate + H2O (R03084, EC 4.2.1.10). Catalysed by 3-dehydroquinate dehydratase II: A9237_09290.
Step 4: 3-Dehydroshikimate => Shikimate. Shikimate + NADP+ <=> 3-Dehydroshikimate + NADPH + H+ (R02413, EC 1.1.1.25). Catalysed by shikimate dehydrogenase: A9237_08075.
Step 5: Shikimate => Shikimate 3-phosphate. ATP + Shikimate <=> ADP + Shikimate 3-phosphate (R02412, EC 2.7.1.71). Catalysed by shikimate kinase: A9237_09985.
Step 6: Shikimate 3-phosphate => 5-O-(1-Carboxyvinyl)-3-phosphoshikimate. Phosphoenolpyruvate + Shikimate 3-phosphate <=> Orthophosphate + 5-O-(1-Carboxyvinyl)-3-phosphoshikimate (R03460, EC 2.5.1.19). Catalysed by 3-phosphoshikimate 1-carboxyvinyltransferase: A9237_03220.
Step 7: 5-O-(1-Carboxyvinyl)-3-phosphoshikimate => Chorismate. 5-O-(1-Carboxyvinyl)-3-phosphoshikimate <=> Chorismate + Orthophosphate (R01714, EC 4.2.3.5). Catalysed by chorismate synthase: A9237_13070.

[Reaction sequence 6]
Step 1: Chorismate => Anthranilate. Chorismate + Ammonia <=> Anthranilate + Pyruvate + H2O (R00985, EC 4.1.3.27). Catalysed by anthranilate synthase component I: A9237_14490; anthranilate synthase component II: A9237_14485. Alternatively: Chorismate + L-Glutamine <=> Anthranilate + Pyruvate + L-Glutamate (R00986, EC 4.1.3.27). Catalysed by anthranilate synthase component I: A9237_14490; anthranilate synthase component II: A9237_14485.
Step 2: Anthranilate => N-(5-Phospho-D-ribosyl)anthranilate. N-(5-Phospho-D-ribosyl)anthranilate + Diphosphate <=> Anthranilate + 5-Phospho-alpha-D-ribose 1-diphosphate (R01073, EC 2.4.2.18). Catalysed by anthranilate phosphoribosyltransferase: A9237_14480.
Step 3: N-(5-Phospho-D-ribosyl)anthranilate <=> 1-(2-Carboxyphenylamino)-1-deoxy-D-ribulose 5-phosphate (R03509, EC 5.3.1.24). Catalysed by indole-3-glycerol phosphate synthase / phosphoribosylanthranilate isomerase: A9237_14475.
Step 4: 1-(2-Carboxyphenylamino)-1-deoxy-D-ribulose 5-phosphate => Indoleglycerol phosphate. 1-(2-Carboxyphenylamino)-1-deoxy-D-ribulose 5-phosphate <=> Indoleglycerol phosphate + CO2 + H2O (R03508, EC 4.1.1.48). Catalysed by indole-3-glycerol phosphate synthase / phosphoribosylanthranilate isomerase: A9237_14475.
Step 5: Indoleglycerol phosphate => L-Tryptophan. L-Serine + Indoleglycerol phosphate <=> L-Tryptophan + D-Glyceraldehyde 3-phosphate + H2O (R02722, EC 4.2.1.20). Catalysed by tryptophan synthase alpha chain: A9237_14465; tryptophan synthase beta chain: A9237_14470.

[Reaction sequence 7]
Step 1: Glycerone phosphate <=> D-Glyceraldehyde 3-phosphate. D-Glyceraldehyde 3-phosphate <=> Glycerone phosphate (R01015, EC 5.3.1.1). Catalysed by triosephosphate isomerase (TIM): A9237_07025.
Step 2: D-Glyceraldehyde 3-phosphate <=> 3-Phospho-D-glyceroyl phosphate. D-Glyceraldehyde 3-phosphate + Orthophosphate + NAD+ <=> 3-Phospho-D-glyceroyl phosphate + NADH + H+ (R01061, EC 1.2.1.12). Catalysed by glyceraldehyde 3-phosphate dehydrogenase (phosphorylating): A9237_13315, A9237_19060.
Step 3: 3-Phospho-D-glyceroyl phosphate <=> 3-Phospho-D-glycerate. ATP + 3-Phospho-D-glycerate <=> ADP + 3-Phospho-D-glyceroyl phosphate (R01512, EC 2.7.2.3). Catalysed by phosphoglycerate kinase: A9237_10845.
Step 4: 3-Phospho-D-glycerate <=> 2-Phospho-D-glycerate. 2-Phospho-D-glycerate <=> 3-Phospho-D-glycerate (R01518, EC 5.4.2.11, 5.4.2.12). Catalysed by 2,3-bisphosphoglycerate-dependent phosphoglycerate mutase: A9237_25950; 2,3-bisphosphoglycerate-independent phosphoglycerate mutase: A9237_09520.
Step 5: 2-Phospho-D-glycerate <=> Phosphoenolpyruvate. 2-Phospho-D-glycerate <=> Phosphoenolpyruvate + H2O (R00658, EC 4.2.1.11). Catalysed by enolase 1/2/3: A9237_11035, A9237_24750.
Step 6: Phosphoenolpyruvate => Pyruvate. ATP + Pyruvate <=> ADP + Phosphoenolpyruvate (R00200, EC 2.7.1.40). Catalysed by pyruvate kinase: A9237_06455, A9237_13880.

[Reaction sequence 8]
Step 1: L-Glutamate => N-Acetyl-L-glutamate. Acetyl-CoA + L-Glutamate <=> CoA + N-Acetyl-L-glutamate (R00259, EC 2.3.1.1). Catalysed by argininosuccinate lyase / amino-acid N-acetyltransferase: A9237_09930; amino-acid N-acetyltransferase: A9237_12175.
Step 2: N-Acetyl-L-glutamate => N-Acetyl-L-glutamate 5-phosphate. ATP + N-Acetyl-L-glutamate <=> ADP + N-Acetyl-L-glutamate 5-phosphate (R02649, EC 2.7.2.8). Catalysed by acetylglutamate kinase: A9237_09920.
Step 3: N-Acetyl-L-glutamate 5-phosphate => N-Acetyl-L-glutamate 5-semialdehyde. N-Acetyl-L-glutamate 5-semialdehyde + Orthophosphate + NADP+ <=> N-Acetyl-L-glutamate 5-phosphate + NADPH + H+ (R03443, EC 1.2.1.38). Catalysed by N-acetyl-gamma-glutamyl-phosphate reductase: A9237_09915.
Step 4: N-Acetyl-L-glutamate 5-semialdehyde => N-Acetylornithine. N-Acetylornithine + 2-Oxoglutarate <=> N-Acetyl-L-glutamate 5-semialdehyde + L-Glutamate (R02283, EC 2.6.1.11). Catalysed by acetylornithine/N-succinyldiaminopimelate aminotransferase: A9237_09735.
Step 5: N-Acetylornithine => L-Ornithine. N-Acetylornithine + H2O <=> Acetate + L-Ornithine (R00669, EC 3.5.1.16). Catalysed by acetylornithine deacetylase: A9237_09910.

[Reaction sequence 9]
Step 1: D-Fructose 6-phosphate + D-Glyceraldehyde 3-phosphate <=> D-Erythrose 4-phosphate + D-Xylulose 5-phosphate (R01067, EC 2.2.1.1). Catalysed by transketolase: A9237_10830, A9237_23010.
Step 2: D-Erythrose 4-phosphate + D-Fructose 6-phosphate <=> Sedoheptulose 7-phosphate + D-Glyceraldehyde 3-phosphate. Sedoheptulose 7-phosphate + D-Glyceraldehyde 3-phosphate <=> D-Erythrose 4-phosphate + D-Fructose 6-phosphate (R08575, EC 2.2.1.2). Catalysed by transaldolase: A9237_23005.
Step 3: Sedoheptulose 7-phosphate + D-Glyceraldehyde 3-phosphate <=> D-Ribose 5-phosphate + D-Xylulose 5-phosphate (R01641, EC 2.2.1.1). Catalysed by transketolase: A9237_10830, A9237_23010.
Step 4: D-Xylulose 5-phosphate <=> D-Ribulose 5-phosphate. D-Ribulose 5-phosphate <=> D-Xylulose 5-phosphate (R01529, EC 5.1.3.1). Catalysed by ribulose-phosphate 3-epimerase: A9237_10005, A9237_17200.
Step 5: D-Ribulose 5-phosphate <=> D-Ribose 5-phosphate. D-Ribose 5-phosphate <=> D-Ribulose 5-phosphate (R01056, EC 5.3.1.6). Catalysed by ribose 5-phosphate isomerase A: A9237_10885; ribose 5-phosphate isomerase B: A9237_17205.

[Reaction sequence 10]
Step 1: 3-Phospho-D-glycerate <=> 3-Phosphonooxypyruvate. 3-Phospho-D-glycerate + NAD+ <=> 3-Phosphonooxypyruvate + NADH + H+ (R01513, EC 1.1.1.95). Catalysed by D-3-phosphoglycerate dehydrogenase / 2-oxoglutarate reductase: A9237_10880.
Step 2: 3-Phosphonooxypyruvate <=> O-Phospho-L-serine. O-Phospho-L-serine + 2-Oxoglutarate <=> 3-Phosphonooxypyruvate + L-Glutamate (R04173, EC 2.6.1.52). Catalysed by phosphoserine aminotransferase: A9237_01725.
Step 3: O-Phospho-L-serine => L-Serine. O-Phospho-L-serine + H2O <=> L-Serine + Orthophosphate (R00582, EC 3.1.3.3). Catalysed by phosphoserine phosphatase: A9237_11765.

[Reaction sequence 11]
Step 1: Chorismate <=> Prephenate (R01715, EC 5.4.99.5). Catalysed by chorismate mutase / prephenate dehydratase: A9237_05635; chorismate mutase / prephenate dehydrogenase: tyrA (A9237_05670).
Step 2: Prephenate => Phenylpyruvate. Prephenate <=> Phenylpyruvate + H2O + CO2 (R01373, EC 4.2.1.51, 4.2.1.91). Catalysed by cyclohexadienyl dehydratase: A9237_08235, A9237_17550; chorismate mutase / prephenate dehydratase: A9237_05635.
Step 3: Phenylpyruvate => L-Phenylalanine. L-Phenylalanine + 2-Oxoglutarate <=> Phenylpyruvate + L-Glutamate (R00694, EC 2.6.1.1, 2.6.1.57, 2.6.1.9). Catalysed by aspartate aminotransferase: A9237_21235; histidinol-phosphate aminotransferase: A9237_02235; aromatic-amino-acid transaminase: A9237_14795.

[Reaction sequence 12]
Step 1: Chorismate => Prephenate. Reaction R01715 (A9237_05635, tyrA), as in step 1 of reaction sequence 11.
Step 2: Prephenate => 3-(4-Hydroxyphenyl)pyruvate. Prephenate + NAD+ <=> 3-(4-Hydroxyphenyl)pyruvate + CO2 + NADH + H+ (R01728, EC 1.3.1.12). Catalysed by chorismate mutase / prephenate dehydrogenase: tyrA.
Step 3: 3-(4-Hydroxyphenyl)pyruvate => L-Tyrosine. L-Tyrosine + 2-Oxoglutarate <=> 3-(4-Hydroxyphenyl)pyruvate + L-Glutamate (R00734, EC 2.6.1.1, 2.6.1.57, 2.6.1.9). Catalysed by aspartate aminotransferase: A9237_21235; histidinol-phosphate aminotransferase: A9237_02235; aromatic-amino-acid transaminase: A9237_14795.

[Reaction sequence 13]
Step 1: Oxaloacetate + Acetyl-CoA => Citrate. Citrate + CoA <=> Acetyl-CoA + H2O + Oxaloacetate (R00351, EC 2.3.3.1, 2.3.3.5). Catalysed by citrate synthase: A9237_04080; 2-methylcitrate synthase: A9237_16450.
Step 2: Citrate => Isocitrate. Citrate <=> cis-Aconitate + H2O (R01325, EC 4.2.1.3). Catalysed by aconitate hydratase 2 / 2-methylisocitrate dehydratase: A9237_11435. Then: Isocitrate <=> cis-Aconitate + H2O (R01900, EC 4.2.1.3). Catalysed by aconitate hydratase 2 / 2-methylisocitrate dehydratase: A9237_11435. Alternatively: Citrate <=> Isocitrate (R01324, EC 4.2.1.3). Catalysed by aconitate hydratase 2 / 2-methylisocitrate dehydratase: A9237_11435.
Step 3: Isocitrate => 2-Oxoglutarate. Isocitrate + NADP+ <=> Oxalosuccinate + NADPH + H+ (R01899, EC 1.1.1.42). Catalysed by isocitrate dehydrogenase: A9237_03260. Then: Oxalosuccinate <=> 2-Oxoglutarate + CO2 (R00268, EC 1.1.1.42). Catalysed by isocitrate dehydrogenase: A9237_03260. Alternatively: Isocitrate + NADP+ <=> 2-Oxoglutarate + CO2 + NADPH + H+ (R00267, EC 1.1.1.42). Catalysed by isocitrate dehydrogenase: A9237_03260.

[Reaction sequence 14]
Step 1: L-Glutamate => L-Glutamyl 5-phosphate. ATP + L-Glutamate <=> ADP + L-Glutamyl 5-phosphate (R00239, EC 2.7.2.11). Catalysed by glutamate 5-kinase: A9237_05025.
Step 2: L-Glutamyl 5-phosphate => L-Glutamate 5-semialdehyde. L-Glutamate 5-semialdehyde + Orthophosphate + NADP+ <=> L-Glutamyl 5-phosphate + NADPH + H+ (R03313, EC 1.2.1.41). Catalysed by glutamate-5-semialdehyde dehydrogenase: A9237_05020.
Step 3: L-Glutamate 5-semialdehyde => (S)-1-Pyrroline-5-carboxylate. L-Glutamate 5-semialdehyde <=> (S)-1-Pyrroline-5-carboxylate + H2O (R03314). Non-enzymatic.
Step 4: (S)-1-Pyrroline-5-carboxylate => L-Proline. L-Proline + NADP+ <=> (S)-1-Pyrroline-5-carboxylate + NADPH + H+ (R01251, EC 1.5.1.2). Catalysed by pyrroline-5-carboxylate reductase: A9237_10770.

[Reaction sequence 15]
Step 1: Carbamoyl phosphate + L-Ornithine => L-Citrulline. Carbamoyl phosphate + L-Ornithine <=> Orthophosphate + L-Citrulline (R01398, EC 2.1.3.3). Catalysed by ornithine carbamoyltransferase: A9237_10490.
Step 2: L-Citrulline + L-Aspartate => N-(L-Arginino)succinate. ATP + L-Citrulline + L-Aspartate <=> AMP + Diphosphate + N-(L-Arginino)succinate (R01954, EC 6.3.4.5). Catalysed by argininosuccinate synthase: A9237_09925.
Step 3: N-(L-Arginino)succinate => L-Arginine + Fumarate. N-(L-Arginino)succinate <=> Fumarate + L-Arginine (R01086, EC 4.3.2.1). Catalysed by argininosuccinate lyase / amino-acid N-acetyltransferase: A9237_09930.

[Reaction sequence 16]
Step 1: L-Serine => O-Acetyl-L-serine. L-Serine + Acetyl-CoA <=> O-Acetyl-L-serine + CoA (R00586, EC 2.3.1.30). Catalysed by serine O-acetyltransferase: A9237_09500.
Step 2: O-Acetyl-L-serine + Hydrogen sulfide => L-Cysteine. O-Acetyl-L-serine + Hydrogen sulfide <=> L-Cysteine + Acetate (R00897, EC 2.5.1.47). Catalysed by cysteine synthase: A9237_03595, A9237_04350.

[Reaction sequence 17 (genes listed for only part of it)]
Step 1: Pyruvate => (R)-2-Methylmalate. Reaction R07399. No gene is listed for this step.
Step 2: (R)-2-Methylmalate => 2-Methylmaleate. (R)-2-Methylmalate <=> 2-Methylmaleate + H2O (R03896, EC 4.2.1.35). Catalysed by 3-isopropylmalate/(R)-2-methylmalate dehydratase large subunit: A9237_06515; 3-isopropylmalate/(R)-2-methylmalate dehydratase small subunit: A9237_06520.
Step 3: 2-Methylmaleate => D-erythro-3-Methylmalate. 2-Methylmaleate + H2O <=> D-erythro-3-Methylmalate (R03898, EC 4.2.1.35). Catalysed by 3-isopropylmalate/(R)-2-methylmalate dehydratase large subunit: A9237_06515; 3-isopropylmalate/(R)-2-methylmalate dehydratase small subunit: A9237_06520.
Step 4: D-erythro-3-Methylmalate => 2-Oxobutanoate. 2-Oxobutanoate + CO2 + NADH + H+ <=> D-erythro-3-Methylmalate + NAD+ (R00994, EC 1.1.1.85). Catalysed by 3-isopropylmalate dehydrogenase: A9237_06510.

[Reaction sequence 18 (genes listed for only part of it)]
Step 1: L-Methionine => S-Adenosyl-L-methionine. Orthophosphate + Diphosphate + S-Adenosyl-L-methionine <=> ATP + L-Methionine + H2O (R00177, EC 2.5.1.6). Catalysed by S-adenosylmethionine synthetase: A9237_10825.
Step 2: S-Adenosyl-L-methionine => S-Adenosyl-L-homocysteine. Reaction R10404. No gene is listed for this step.
Step 3: S-Adenosyl-L-homocysteine => S-Ribosyl-L-homocysteine. S-Adenosyl-L-homocysteine + H2O <=> S-Ribosyl-L-homocysteine + Adenine (R00194, EC 3.2.2.9). Catalysed by adenosylhomocysteine nucleosidase: A9237_05990, A9237_22565, A9237_24340.
Step 4: S-Ribosyl-L-homocysteine => L-Homocysteine. S-Ribosyl-L-homocysteine <=> (S)-4,5-Dihydroxypentane-2,3-dione + L-Homocysteine (R01291, EC 4.4.1.21). Catalysed by S-ribosylhomocysteine lyase: A9237_11235.
Step 5: L-Homocysteine => L-Cystathionine. Reaction R10305. No gene is listed for this step.
Step 6: L-Cystathionine => L-Cysteine. Reaction R01001. No gene is listed for this step.

[Reaction sequence 19 (genes listed for only part of it)]
Step 1: D-Ribulose 5-phosphate + Formaldehyde <=> D-arabino-Hex-3-ulose 6-phosphate. Reaction R05338. No gene is listed for this step.
Step 2: D-arabino-Hex-3-ulose 6-phosphate <=> D-Fructose 6-phosphate. Reaction R05339. No gene is listed for this step.
Step 3: D-Fructose 6-phosphate <=> D-Fructose 1,6-bisphosphate. ATP + D-Fructose 6-phosphate <=> ADP + D-Fructose 1,6-bisphosphate (R00756, EC 2.7.1.11). Catalysed by 6-phosphofructokinase 1: A9237_09405.
Step 4: D-Fructose 1,6-bisphosphate <=> D-Glyceraldehyde 3-phosphate. D-Fructose 1,6-bisphosphate <=> Glycerone phosphate + D-Glyceraldehyde 3-phosphate (R01068, EC 4.1.2.13). Catalysed by fructose-bisphosphate aldolase, class II: A9237_10850, A9237_25145.

[Further reactions]
  N-Acetyl-L-citrulline => L-Citrulline. N-Acetyl-L-citrulline + H2O <=> Acetate + L-Citrulline (R09107, EC 3.5.1.16). Catalysed by acetylornithine deacetylase: A9237_09910.
  L-Threonine => 2-Oxobutanoate. L-Threonine <=> 2-Oxobutanoate + Ammonia (R00996, EC 4.3.1.19). Catalysed by threonine dehydratase: A9237_08215.
  O-Phospho-L-homoserine => L-Threonine. O-Phospho-L-homoserine + H2O <=> L-Threonine + Orthophosphate (R01466, EC 4.2.3.1). Catalysed by threonine synthase: A9237_05910.
  Prephenate => L-Arogenate. Oxaloacetate + L-Arogenate <=> L-Aspartate + Prephenate (R01731, EC 2.6.1.57). Catalysed by aromatic-amino-acid transaminase: A9237_14795.
  L-Arogenate => L-Phenylalanine. L-Arogenate <=> L-Phenylalanine + H2O + CO2 (R00691, EC 4.2.1.51, 4.2.1.91). Catalysed by cyclohexadienyl dehydratase: A9237_08235, A9237_17550; chorismate mutase / prephenate dehydratase: A9237_05635.
  D-Ribose 5-phosphate => 5-Phospho-alpha-D-ribose 1-diphosphate. ATP + D-Ribose 5-phosphate <=> AMP + 5-Phospho-alpha-D-ribose 1-diphosphate (R01049, EC 2.7.6.1). Catalysed by ribose-phosphate pyrophosphokinase: A9237_04615.
  L-Aspartate 4-semialdehyde => L-2,4-Diaminobutanoate. L-Glutamate + L-Aspartate 4-semialdehyde <=> 2-Oxoglutarate + L-2,4-Diaminobutanoate (R06977, EC 2.6.1.76). Catalysed by diaminobutyrate-2-oxoglutarate transaminase: A9237_14580, A9237_16085.
  3-Methyl-2-oxobutanoic acid => alpha-Isopropylmalate. alpha-Isopropylmalate + CoA <=> Acetyl-CoA + 3-Methyl-2-oxobutanoic acid + H2O (R01213, EC 2.3.3.13). Catalysed by 2-isopropylmalate synthase: A9237_06505.
  alpha-Isopropylmalate => (2R,3S)-3-Isopropylmalate. (2R,3S)-3-Isopropylmalate <=> alpha-Isopropylmalate (R10170, EC 4.2.1.33). Catalysed by 3-isopropylmalate/(R)-2-methylmalate dehydratase large subunit: A9237_06515; 3-isopropylmalate/(R)-2-methylmalate dehydratase small subunit: A9237_06520.
  (2R,3S)-3-Isopropylmalate => 4-Methyl-2-oxopentanoate. (2R,3S)-3-Isopropylmalate + NAD+ <=> 4-Methyl-2-oxopentanoate + CO2 + NADH + H+ (R10052, EC 1.1.1.85). Catalysed by 3-isopropylmalate dehydrogenase: A9237_06510.
  L-Aspartate <=> Oxaloacetate. L-Aspartate + 2-Oxoglutarate <=> Oxaloacetate + L-Glutamate (R00355, EC 2.6.1.1). Catalysed by aspartate aminotransferase: A9237_21235.
  L-Aspartate => L-Alanine. L-Aspartate <=> L-Alanine + CO2 (R00397, EC 4.1.1.12). Catalysed by aspartate 4-decarboxylase: A9237_22760.
  L-Aspartate => L-Asparagine. ATP + L-Aspartate + L-Glutamine + H2O <=> AMP + Diphosphate + L-Asparagine + L-Glutamate (R00578, EC 6.3.5.4). Catalysed by asparagine synthase (glutamine-hydrolysing): asnB (A9237_04165).
  L-Glutamate => L-Glutamine. ATP + L-Glutamate + Ammonia <=> ADP + Orthophosphate + L-Glutamine (R00253, EC 6.3.1.2). Catalysed by glutamine synthetase: A9237_07625.
  L-Glutamine => L-Glutamate. 2 L-Glutamate + NADP+ <=> L-Glutamine + 2-Oxoglutarate + NADPH + H+ (R00114, EC 1.4.1.13). Catalysed by glutamate synthase (NADPH) large chain: A9237_05965, A9237_05975; glutamate synthase (NADPH) small chain: A9237_01955, gltD (A9237_05970), A9237_05980.
  L-Threonine <=> Glycine. L-Threonine <=> Glycine + Acetaldehyde (R00751, EC 4.1.2.48). Catalysed by threonine aldolase: A9237_21595.
  Glycine <=> L-Serine. 5,10-Methylenetetrahydrofolate + Glycine + H2O <=> Tetrahydrofolate + L-Serine (R00945, EC 2.1.2.1). Catalysed by glycine hydroxymethyltransferase: glyA (A9237_04830), glyA (A9237_20590).
  L-Serine => Pyruvate. L-Serine <=> Pyruvate + Ammonia (R00220, EC 4.3.1.17, 4.3.1.19). Catalysed by L-serine dehydratase: A9237_14875, A9237_17365, A9237_25330; threonine dehydratase: A9237_08215.
  2-Oxoglutarate <=> L-Glutamate. L-Alanine + 2-Oxoglutarate <=> Pyruvate + L-Glutamate (R00258, EC 2.6.1.2). Catalysed by alanine-synthesizing transaminase: A9237_03715.
  (S)-1-Pyrroline-5-carboxylate => L-Proline. L-Proline + NAD+ <=> (S)-1-Pyrroline-5-carboxylate + NADH + H+ (R01248, EC 1.5.1.2). Catalysed by pyrroline-5-carboxylate reductase: A9237_10770.
  O-Phospho-L-serine => L-Cysteine. O-Phospho-L-serine + Hydrogen sulfide <=> L-Cysteine + Orthophosphate (R07274, EC 2.5.1.47). Catalysed by cysteine synthase: A9237_03595, A9237_04350.
  L-Phenylalanine => L-Tyrosine. Tetrahydrobiopterin + L-Phenylalanine + Oxygen <=> Dihydrobiopterin + L-Tyrosine + H2O (R01795, EC 1.14.16.1). Catalysed by phenylalanine-4-hydroxylase: A9237_19465.
  L-Histidinol => L-Histidine. L-Histidinol + 2 NAD+ + H2O <=> L-Histidine + 2 NADH + 2 H+ (R01158, EC 1.1.1.23). Catalysed by histidinol dehydrogenase: A9237_02240.
  L-Leucine <=> 4-Methyl-2-oxopentanoate. L-Leucine + 2-Oxoglutarate <=> 4-Methyl-2-oxopentanoate + L-Glutamate (R01090, EC 2.6.1.42). Catalysed by branched-chain amino acid aminotransferase: A9237_08205.

This pathway is Biosynthesis of amino acids - Vibrio owensii.
KEGG pathway vow01230
Class: Pathway map

This map presents a modular architecture of the biosynthesis pathways of twenty amino acids, which may be viewed as consisting of the core part and its extensions. The core part is the KEGG module for conversion of three-carbon compounds from glyceraldehyde-3P to pyruvate, together with the pathways around serine and glycine. This KEGG module is the most conserved one in the KEGG MODULE database and is found in almost all the completely sequenced genomes. The extensions are the pathways containing the reaction modules RM001, RM033, RM032, and RM002 for biosynthesis of branched-chain amino acids (left) and basic amino acids (bottom), and the pathways for biosynthesis of histidine and aromatic amino acids (top right). It is interesting to note that the so-called essential amino acids that cannot be synthesized in human and other organisms generally appear in these extensions. Furthermore, the bottom extension of basic amino acids appears to be most divergent containing multiple pathways for lysine biosynthesis and multiple gene sets for arginine biosynthesis.

[Modules complete in this genome]
  Valine/isoleucine biosynthesis, pyruvate => valine / 2-oxobutanoate => isoleucine (M00019)
  Serine biosynthesis, glycerate-3P => serine (M00020)
  Cysteine biosynthesis, serine => cysteine (M00021)
  Shikimate pathway, phosphoenolpyruvate + erythrose-4P => chorismate (M00022)
  Tryptophan biosynthesis, chorismate => tryptophan (M00023)
  Phenylalanine biosynthesis, chorismate => phenylpyruvate => phenylalanine (M00024)
  Tyrosine biosynthesis, chorismate => HPP => tyrosine (M00025)
  Histidine biosynthesis, PRPP => histidine (M00026)
  Ornithine biosynthesis, glutamate => ornithine (M00028)
  Ectoine biosynthesis, aspartate => ectoine (M00033)
  Citrate cycle, first carbon oxidation, oxaloacetate => 2-oxoglutarate (M00010)
  Glycolysis, core module involving three-carbon compounds (M00002)
  PRPP biosynthesis, ribose-5P => PRPP (M00005)
  Pentose phosphate pathway, non-oxidative phase, fructose-6P => ribose-5P (M00007)
  Proline biosynthesis, glutamate => proline (M00015)
  Lysine biosynthesis, succinyl-DAP pathway, aspartate => lysine (M00016)
  Methionine biosynthesis, aspartate => homoserine => methionine (M00017)
  Threonine biosynthesis, aspartate => homoserine => threonine (M00018)
  Isoleucine biosynthesis, threonine => 2-oxobutanoate => isoleucine (M00570)
  Leucine biosynthesis, 2-oxoisovalerate => 2-oxoisocaproate (M00432)
  Arginine biosynthesis, ornithine => arginine (M00844)
